ala,asp,glu metabolism in an organism or community that the file does not name
Subsystem of new_model_v3 (LewisLabUCSD/celegans_reconciliation), a genome-scale metabolic model of an organism or community that the file does not name. It holds 13 reactions and 15 genes.

- Pyruvate + 4-Aminobutanoate <=> Succinic semialdehyde + L-Alanine in the mitochondrion. RXN_6902_m (EC 2.6.1.19), encoded by K04D7.3. proteins: K04D7.3
- H2O + Nicotinamide adenine dinucleotide + Succinic semialdehyde <=> 2 H+ + Nicotinamide adenine dinucleotide - reduced + Succinate in the cytosol. Succinate-semialdehyde dehydrogenase (EC 1.2.1.24), encoded by F45H10.1. proteins: F45H10.1
- H2O + L-Asparagine <=> H+ + L-Aspartate + ammonia in the cytosol. Asparaginase (EC 3.5.1.1), encoded by C27A7.5. proteins: MONOMER909-1255
- L-Aspartate => D-Aspartate in the cytosol. aspartate racemase (EC 5.1.1.13), no gene assigned.
- H2O + D-Aspartate + O2 => H+ + Oxaloacetate + Hydrogen peroxide + ammonia in the cytosol. D-aspartate oxidase (EC 1.4.3.1), encoded by (C47A10.5) or (F18E3.7). proteins: C47A10.5, MONOMER909-1480
- H2O + L-Glutamine <=> H+ + L-Glutamate + ammonia in the mitochondrion. Glutaminase (EC 3.5.1.2), encoded by DH11.1. proteins: DH11.1
- Nicotinamide adenine dinucleotide + H2O + L-Glutamate <=> Nicotinamide adenine dinucleotide - reduced + 2 H+ + 2-Oxoglutarate + ammonia in the mitochondrion. glutamate dehydrogenase (EC 1.4.1.2), encoded by ZK829.4. proteins: ZK829.4
- H2O + Nicotinamide adenine dinucleotide phosphate + L-Glutamate <=> 2 H+ + 2-Oxoglutarate + Nicotinamide adenine dinucleotide phosphate - reduced + ammonia in the mitochondrion. glutamate dehydrogenase (NADP+) (EC 1.4.1.4), encoded by ZK829.4. proteins: ZK829.4
- H2O + Nicotinamide adenine dinucleotide + L-Glutamate <=> 2 H+ + Nicotinamide adenine dinucleotide - reduced + 2-Oxoglutarate + ammonia in the cytosol. glutamate dehydrogenase (EC 1.4.1.2), encoded by ZK829.4. proteins: ZK829.4
- 2-Oxoglutarate + L-Alanine <=> Pyruvate + L-Glutamate in the cytosol. Alanine aminotransferase (EC 2.6.1.2), encoded by C32F10.8. proteins: MONOMER909-4504
- ATP + L-Glutamate + ammonia => ADP + H+ + Phosphate + L-Glutamine in the cytosol. Glutamate--ammonia ligase (EC 6.3.1.2), encoded by (Y105C5B.28) or (C45B2.5) or (F26D10.10) or (C28D4.3) or (K03H1.1) or (K03H1.1) or (K03H1.1). proteins: MONOMER909-1762, C45B2.5, F26D10.10, C28D4.3, K03H1.1
- H2O + L-Glutamine <=> H+ + L-Glutamate + ammonia in the cytosol. Glutaminase (EC 3.5.1.2), encoded by (C09F9.3) or (DH11.1) or (F30F8.2). proteins: MONOMER909-3229, DH11.1, F30F8.2
- H2O + Nicotinamide adenine dinucleotide phosphate + L-Glutamate <=> 2 H+ + Nicotinamide adenine dinucleotide phosphate - reduced + 2-Oxoglutarate + ammonia in the cytosol. glutamate dehydrogenase (NADP+) (EC 1.4.1.4), encoded by ZK829.4. proteins: ZK829.4